Path2Models BMID000000141919: Butirosin and neomycin biosynthesis
Organism: Ralstonia pickettii (strain 12J)
3 reactions and 8 genes.
The model assigns no subsystems; reactions are grouped by the KEGG pathway of their KEGG reaction, so a group may be only a fragment of its pathway. Arrows are two-way because the pipeline did not curate directions.

1. ATP:D-glucose 6-phosphotransferase, EC 2.7.1.1, 2.7.1.2
   H(+) + beta-D-glucose 6-phosphate(2-) + ADP ⇌ ATP + D-glucopyranose  (intracellular)
   Genes: Rpic_4865
   KEGG R00299

2. FMNH2:NADP+ oxidoreductase, EC 1.5.1.-, 1.5.1.29, 1.5.1.38, 1.5.1.39
   2 H(+) + flavin mononucleotide + NADPH ⇌ FMNH2 + NADP(+)  (intracellular)
   Genes: Rpic_1212 or MetaCyc_GH94_4089_MONOMER or MetaCyc_GH94_1230_MONOMER
   KEGG R05706

3. FMNH2:NAD+ oxidoreductase, EC 1.5.1.-, 1.5.1.29, 1.5.1.39, 1.5.1.41, 1.5.1.42
   2 H(+) + NADH(2-) + flavin mononucleotide ⇌ FMNH2 + NAD(+)  (intracellular)
   Genes: Rpic_1212 or MetaCyc_GH94_4290_MONOMER or MetaCyc_GH94_653_MONOMER or MetaCyc_GH94_1063_MONOMER or MetaCyc_GH94_2035_MONOMER
   KEGG R05705

Genes: Rpic_4865, Rpic_1212, MetaCyc_GH94_4089_MONOMER, MetaCyc_GH94_1230_MONOMER, MetaCyc_GH94_4290_MONOMER, MetaCyc_GH94_653_MONOMER, MetaCyc_GH94_1063_MONOMER, MetaCyc_GH94_2035_MONOMER